A KEGG organism pathway
Organism: Pangasianodon hypophthalmus (striped catfish) (Eukaryotes > Animals > Fishes > Siluriformes)
The steps and any description are KEGG's general ones. This genome's genes are matched to them by orthology.

Reaction sequence 1:
(1) beta-D-Glucose 6-phosphate => D-Glucono-1,5-lactone 6-phosphate. beta-D-Glucose 6-phosphate + NADP+ <=> D-Glucono-1,5-lactone 6-phosphate + NADPH + H+ (R02736, EC 1.1.1.363, 1.1.1.49). Catalysed by glucose-6-phosphate 1-dehydrogenase: 113530632, g6pd (113530704); hexose-6-phosphate dehydrogenase: h6pd (113534509). Alternatively: beta-D-Glucose 6-phosphate + NAD+ <=> D-Glucono-1,5-lactone 6-phosphate + NADH + H+ (R10907, EC 1.1.1.363). Catalysed by glucose-6-phosphate 1-dehydrogenase: 113530632, g6pd.
(2) D-Glucono-1,5-lactone 6-phosphate => 6-Phospho-D-gluconate. D-Glucono-1,5-lactone 6-phosphate + H2O <=> 6-Phospho-D-gluconate (R02035, EC 3.1.1.31). Catalysed by 6-phosphogluconolactonase: pgls (113546288); hexose-6-phosphate dehydrogenase: h6pd.
(3) 6-Phospho-D-gluconate => D-Ribulose 5-phosphate. 6-Phospho-D-gluconate + NADP+ <=> D-Ribulose 5-phosphate + CO2 + NADPH + H+ (R01528, EC 1.1.1.44). Catalysed by 6-phosphogluconate dehydrogenase: pgd (113530486). Alternatively: 6-Phospho-D-gluconate + NAD+ <=> D-Ribulose 5-phosphate + CO2 + NADH + H+ (R10221, EC 1.1.1.343). Catalysed by 6-phosphogluconate dehydrogenase: pgd.
(4) D-Ribulose 5-phosphate <=> D-Xylulose 5-phosphate (R01529, EC 5.1.3.1). Catalysed by ribulose-phosphate 3-epimerase: rpe (113540112).
(5) From the product of step 3: D-Ribulose 5-phosphate <=> D-Ribose 5-phosphate. D-Ribose 5-phosphate <=> D-Ribulose 5-phosphate (R01056, EC 5.3.1.6). Catalysed by ribose 5-phosphate isomerase A: rpia (113543519).
(6) D-Ribose 5-phosphate + D-Xylulose 5-phosphate <=> Sedoheptulose 7-phosphate + D-Glyceraldehyde 3-phosphate. Sedoheptulose 7-phosphate + D-Glyceraldehyde 3-phosphate <=> D-Ribose 5-phosphate + D-Xylulose 5-phosphate (R01641, EC 2.2.1.1). Catalysed by transketolase: tktb (113530594), tkta (113533600).
(7) Sedoheptulose 7-phosphate + D-Glyceraldehyde 3-phosphate <=> D-Erythrose 4-phosphate + D-Fructose 6-phosphate (R08575, EC 2.2.1.2). Catalysed by transaldolase: taldo1 (113526982).
(8) D-Erythrose 4-phosphate + D-Xylulose 5-phosphate <=> D-Fructose 6-phosphate + D-Glyceraldehyde 3-phosphate. D-Fructose 6-phosphate + D-Glyceraldehyde 3-phosphate <=> D-Erythrose 4-phosphate + D-Xylulose 5-phosphate (R01067, EC 2.2.1.1). Catalysed by transketolase: tktb, tkta.
(9) D-Fructose 6-phosphate <=> alpha-D-Glucose 6-phosphate. alpha-D-Glucose 6-phosphate <=> D-Fructose 6-phosphate (R13199, EC 5.3.1.9). Catalysed by glucose-6-phosphate isomerase: gpia (113529846), gpib (113534258).
(10) alpha-D-Glucose 6-phosphate <=> beta-D-Glucose 6-phosphate (R02739, EC 5.3.1.9). Catalysed by glucose-6-phosphate isomerase: gpia, gpib.

Reaction sequence 2:
(1) alpha-D-Glucose => alpha-D-Glucose 6-phosphate. ATP + alpha-D-Glucose <=> ADP + alpha-D-Glucose 6-phosphate (R01786, EC 2.7.1.1, 2.7.1.2). Catalysed by hexokinase: hk2 (113536842), hk1 (113542194), hkdc1 (113542204); glucokinase: gck (113546126). Alternatively: alpha-D-Glucose + ADP <=> alpha-D-Glucose 6-phosphate + AMP (R09085, EC 2.7.1.147). Catalysed by ADP-dependent glucokinase: adpgk (113529880), adpgk2 (113538789).
(2) alpha-D-Glucose 6-phosphate <=> D-Fructose 6-phosphate. Reaction R13199 (gpia, gpib), as in step 9 of reaction sequence 1.
(3) D-Fructose 6-phosphate => D-Fructose 1,6-bisphosphate. ATP + D-Fructose 6-phosphate <=> ADP + D-Fructose 1,6-bisphosphate (R00756, EC 2.7.1.11). Catalysed by 6-phosphofructokinase 1: pfkla (113525929), pfkma (113530913), pfklb (113536641), pfkpa (113545444), pfkmb (113545834).
(4) D-Fructose 1,6-bisphosphate <=> Glycerone phosphate + D-Glyceraldehyde 3-phosphate (R01068, EC 4.1.2.13). Catalysed by fructose-bisphosphate aldolase, class I: aldoab (113527750), aldoca (113532583), aldocb (113541568), aldob (113542790).
(5) Glycerone phosphate <=> D-Glyceraldehyde 3-phosphate. D-Glyceraldehyde 3-phosphate <=> Glycerone phosphate (R01015, EC 5.3.1.1). Catalysed by triosephosphate isomerase (TIM): tpi1b (113542491).
(6) D-Glyceraldehyde 3-phosphate <=> 3-Phospho-D-glyceroyl phosphate. D-Glyceraldehyde 3-phosphate + Orthophosphate + NAD+ <=> 3-Phospho-D-glyceroyl phosphate + NADH + H+ (R01061, EC 1.2.1.12). Catalysed by glyceraldehyde 3-phosphate dehydrogenase (phosphorylating): gapdh (113533894).
(7) 3-Phospho-D-glyceroyl phosphate <=> 3-Phospho-D-glycerate. ATP + 3-Phospho-D-glycerate <=> ADP + 3-Phospho-D-glyceroyl phosphate (R01512, EC 2.7.2.3). Catalysed by phosphoglycerate kinase: pgk1 (113541644).
(8) 3-Phospho-D-glycerate <=> 2-Phospho-D-glycerate. 2-Phospho-D-glycerate <=> 3-Phospho-D-glycerate (R01518, EC 5.4.2.11). Catalysed by 2,3-bisphosphoglycerate-dependent phosphoglycerate mutase: pgam1b (113537430), pgam2 (113543109), pgam1a (113545796).
(9) 2-Phospho-D-glycerate <=> Phosphoenolpyruvate. 2-Phospho-D-glycerate <=> Phosphoenolpyruvate + H2O (R00658, EC 4.2.1.11). Catalysed by enolase 1/2/3: eno3 (113525451), eno1a (113530484), 113531007, eno1b (113531047), eno2 (113535216); enolase 4: eno4 (113545108).
(10) Phosphoenolpyruvate => Pyruvate. ATP + Pyruvate <=> ADP + Phosphoenolpyruvate (R00200, EC 2.7.1.40). Catalysed by pyruvate kinase: pklr (113525474), pkma (113526399), pkmb (113530218).

Reaction sequence 3:
(1) Oxaloacetate + Acetyl-CoA <=> Citrate. Citrate + CoA <=> Acetyl-CoA + H2O + Oxaloacetate (R00351, EC 2.3.3.1). Catalysed by citrate synthase: cs (113530824).
(2) Citrate => Isocitrate. Citrate <=> cis-Aconitate + H2O (R01325, EC 4.2.1.3). Catalysed by aconitate hydratase: aco2 (113527445), 113534681, aco1 (113540270). Then: Isocitrate <=> cis-Aconitate + H2O (R01900, EC 4.2.1.3). Catalysed by aconitate hydratase: aco2, 113534681, aco1. Alternatively: Citrate <=> Isocitrate (R01324, EC 4.2.1.3). Catalysed by aconitate hydratase: aco2, 113534681, aco1.
(3) Isocitrate => 2-Oxoglutarate. Isocitrate + NADP+ <=> Oxalosuccinate + NADPH + H+ (R01899, EC 1.1.1.42). Catalysed by isocitrate dehydrogenase: idh2 (113537804), idh1 (113547034). Then: Oxalosuccinate <=> 2-Oxoglutarate + CO2 (R00268, EC 1.1.1.42). Catalysed by isocitrate dehydrogenase: idh2, idh1. Alternatively: Isocitrate + NADP+ <=> 2-Oxoglutarate + CO2 + NADPH + H+ (R00267, EC 1.1.1.42). Catalysed by isocitrate dehydrogenase: idh2, idh1. Alternatively: Isocitrate + NAD+ <=> 2-Oxoglutarate + CO2 + NADH + H+ (R00709, EC 1.1.1.41). Catalysed by isocitrate dehydrogenase (NAD+): idh3a (113529617), idh3g (113530624), 113530846, idh3b (113535656).

Reaction sequence 4:
(1) Glycine + Lipoylprotein <=> [Protein]-S8-aminomethyldihydrolipoyllysine + CO2 (R03425, EC 1.4.4.2). Catalysed by glycine cleavage system P protein (glycine dehydrogenase): gldc (113537179).
(2) [Protein]-S8-aminomethyldihydrolipoyllysine + Tetrahydrofolate <=> Dihydrolipoylprotein + 5,10-Methylenetetrahydrofolate + Ammonia (R04125, EC 2.1.2.10). Catalysed by glycine cleavage system T protein (aminomethyltransferase): amt (113529982).
(3) Dihydrolipoylprotein => Lipoylprotein. Dihydrolipoylprotein + NAD+ <=> Lipoylprotein + NADH + H+ (R03815, EC 1.8.1.4). Catalysed by dihydrolipoyl dehydrogenase: dldh (113530056).
(4) From the substrate of step 2: Glycine + Tetrahydrofolate => Ammonia + 5,10-Methylenetetrahydrofolate. Glycine + Tetrahydrofolate + NAD+ <=> 5,10-Methylenetetrahydrofolate + Ammonia + CO2 + NADH + H+ (R01221, EC 1.4.1.27). Catalysed by glycine cleavage system P protein (glycine dehydrogenase): gldc; dihydrolipoyl dehydrogenase: dldh; glycine cleavage system T protein (aminomethyltransferase): amt; glycine cleavage system H protein: gcsha (113526747), gcshb (113536419).

Reaction sequence 5:
(1) 3-Phospho-D-glycerate => 3-Phosphonooxypyruvate. 3-Phospho-D-glycerate + NAD+ <=> 3-Phosphonooxypyruvate + NADH + H+ (R01513, EC 1.1.1.95). Catalysed by D-3-phosphoglycerate dehydrogenase / 2-oxoglutarate reductase: phgdh (113526128).
(2) 3-Phosphonooxypyruvate => O-Phospho-L-serine. O-Phospho-L-serine + 2-Oxoglutarate <=> 3-Phosphonooxypyruvate + L-Glutamate (R04173, EC 2.6.1.52). Catalysed by phosphoserine aminotransferase: psat1 (113542459).
(3) O-Phospho-L-serine => L-Serine. O-Phospho-L-serine + H2O <=> L-Serine + Orthophosphate (R00582, EC 3.1.3.3). Catalysed by phosphoserine phosphatase: psph (113543205).

Reaction sequence 6:
(1) Propanoyl-CoA => (S)-Methylmalonyl-CoA. ATP + Propanoyl-CoA + HCO3- <=> ADP + Orthophosphate + (S)-Methylmalonyl-CoA (R01859, EC 6.4.1.3). Catalysed by propionyl-CoA carboxylase alpha subunit: pcca (113537460); propionyl-CoA carboxylase beta subunit: pccb (113524406).
(2) (S)-Methylmalonyl-CoA => (R)-Methylmalonyl-CoA. (R)-Methylmalonyl-CoA <=> (S)-Methylmalonyl-CoA (R02765, EC 5.1.99.1). Catalysed by methylmalonyl-CoA/ethylmalonyl-CoA epimerase: mcee (113546756).
(3) (R)-Methylmalonyl-CoA <=> Succinyl-CoA (R00833, EC 5.4.99.2). Catalysed by methylmalonyl-CoA mutase: mmut (113545294).

Reaction sequence 7 (genes listed for only part of it):
(1) CO2 + D-Ribulose 1,5-bisphosphate => 3-Phospho-D-glycerate. Reaction R00024. No gene is listed for this step.
(2) 3-Phospho-D-glycerate <=> 3-Phospho-D-glyceroyl phosphate. Reaction R01512 (pgk1), as in step 7 of reaction sequence 2.
(3) 3-Phospho-D-glyceroyl phosphate <=> D-Glyceraldehyde 3-phosphate. Reaction R01061 (gapdh), as in step 6 of reaction sequence 2.
(4) D-Glyceraldehyde 3-phosphate <=> Glycerone phosphate. Reaction R01015 (tpi1b), as in step 5 of reaction sequence 2.
(5) D-Glyceraldehyde 3-phosphate + Glycerone phosphate <=> D-Fructose 1,6-bisphosphate. Reaction R01068 (aldoab, aldoca, aldocb, aldob), as in step 4 of reaction sequence 2.
(6) D-Fructose 1,6-bisphosphate => D-Fructose 6-phosphate. D-Fructose 1,6-bisphosphate + H2O <=> D-Fructose 6-phosphate + Orthophosphate (R00762, EC 3.1.3.11). Catalysed by fructose-1,6-bisphosphatase I: fbp1a (113536828), fbp2 (113536879), 113537210.
(7) D-Fructose 6-phosphate + D-Glyceraldehyde 3-phosphate <=> D-Erythrose 4-phosphate + D-Xylulose 5-phosphate. Reaction R01067 (tktb, tkta), as in step 8 of reaction sequence 1.
(8) D-Erythrose 4-phosphate + Glycerone phosphate => Sedoheptulose 1,7-bisphosphate. Sedoheptulose 1,7-bisphosphate <=> Glycerone phosphate + D-Erythrose 4-phosphate (R01829, EC 4.1.2.13). Catalysed by fructose-bisphosphate aldolase, class I: aldoab, aldoca, aldocb, aldob.
(9) From the product of step 7: D-Erythrose 4-phosphate + D-Fructose 6-phosphate <=> Sedoheptulose 7-phosphate + D-Glyceraldehyde 3-phosphate. Reaction R08575 (taldo1), as in step 7 of reaction sequence 1.
(10) From the product of step 8: Sedoheptulose 1,7-bisphosphate => Sedoheptulose 7-phosphate. Reaction R01845. No gene is listed for this step.
(11) Sedoheptulose 7-phosphate + D-Glyceraldehyde 3-phosphate <=> D-Ribose 5-phosphate + D-Xylulose 5-phosphate. Reaction R01641 (tktb, tkta), as in step 6 of reaction sequence 1.
(12) D-Ribose 5-phosphate <=> D-Ribulose 5-phosphate. Reaction R01056 (rpia), as in step 5 of reaction sequence 1.
(13) From the product of step 11: D-Xylulose 5-phosphate <=> D-Ribulose 5-phosphate. Reaction R01529 (rpe), as in step 4 of reaction sequence 1.
(14) D-Ribulose 5-phosphate => D-Ribulose 1,5-bisphosphate. Reaction R01523. No gene is listed for this step.

Reaction sequence 8:
(1) Acetyl-CoA + Oxaloacetate <=> Citrate. Reaction R00351 (cs), as in step 1 of reaction sequence 3.
(2) Citrate => Isocitrate. Reaction R01325 (aco2, 113534681, aco1), as in step 2 of reaction sequence 3. Then: Reaction R01900 (aco2, 113534681, aco1), as in step 2 of reaction sequence 3. Alternatively: Reaction R01324 (aco2, 113534681, aco1), as in step 2 of reaction sequence 3.
(3) Isocitrate => 2-Oxoglutarate. Reaction R01899 (idh2, idh1), as in step 3 of reaction sequence 3. Then: Reaction R00268 (idh2, idh1), as in step 3 of reaction sequence 3. Alternatively: Reaction R00267 (idh2, idh1), as in step 3 of reaction sequence 3. Alternatively: Reaction R00709 (idh3a, idh3g, 113530846, idh3b), as in step 3 of reaction sequence 3.
(4) 2-Oxoglutarate + Enzyme N6-(lipoyl)lysine => [Dihydrolipoyllysine-residue succinyltransferase] S-succinyldihydrolipoyllysine. 2-Oxoglutarate + Thiamin diphosphate <=> 3-Carboxy-1-hydroxypropyl-ThPP + CO2 (R00621, EC 1.2.4.2). Catalysed by 2-oxoglutarate dehydrogenase E1 component: ogdhl (113544213), ogdhb (113544935), ogdha (113546040). Then: 3-Carboxy-1-hydroxypropyl-ThPP + Enzyme N6-(lipoyl)lysine <=> [Dihydrolipoyllysine-residue succinyltransferase] S-succinyldihydrolipoyllysine + Thiamin diphosphate (R03316, EC 1.2.4.2). Catalysed by 2-oxoglutarate dehydrogenase E1 component: ogdhl, ogdhb, ogdha. Alternatively: 2-Oxoglutarate + Enzyme N6-(lipoyl)lysine <=> [Dihydrolipoyllysine-residue succinyltransferase] S-succinyldihydrolipoyllysine + CO2 (R01700, EC 1.2.4.2). Catalysed by 2-oxoglutarate dehydrogenase E1 component: ogdhl, ogdhb, ogdha.
(5) [Dihydrolipoyllysine-residue succinyltransferase] S-succinyldihydrolipoyllysine => Succinyl-CoA + Enzyme N6-(dihydrolipoyl)lysine. Succinyl-CoA + Enzyme N6-(dihydrolipoyl)lysine <=> CoA + [Dihydrolipoyllysine-residue succinyltransferase] S-succinyldihydrolipoyllysine (R02570, EC 2.3.1.61). Catalysed by 2-oxoglutarate dehydrogenase E2 component (dihydrolipoamide succinyltransferase): dlst (113538901).
(6) Enzyme N6-(dihydrolipoyl)lysine => Enzyme N6-(lipoyl)lysine. Enzyme N6-(dihydrolipoyl)lysine + NAD+ <=> Enzyme N6-(lipoyl)lysine + NADH + H+ (R07618, EC 1.8.1.4). Catalysed by dihydrolipoyl dehydrogenase: dldh.
(7) Succinyl-CoA <=> Succinate. GTP + Succinate + CoA <=> GDP + Orthophosphate + Succinyl-CoA (R00432, EC 6.2.1.4). Catalysed by succinyl-CoA synthetase alpha subunit: suclg1 (113545739); succinyl-CoA synthetase beta subunit: sucla2 (113538178), suclg2 (113539609). Alternatively: ITP + Succinate + CoA <=> IDP + Orthophosphate + Succinyl-CoA (R00727, EC 6.2.1.4). Catalysed by succinyl-CoA synthetase alpha subunit: suclg1; succinyl-CoA synthetase beta subunit: sucla2, suclg2.
(8) Succinate <=> Fumarate. Quinone + Succinate <=> Hydroquinone + Fumarate (R02164, EC 1.3.5.1). Catalysed by succinate dehydrogenase (ubiquinone) flavoprotein subunit: sdha (113535102); succinate dehydrogenase (ubiquinone) cytochrome b560 subunit: sdhc (113533341); succinate dehydrogenase (ubiquinone) membrane anchor subunit: sdhdb (113532501).
(9) Fumarate <=> (S)-Malate. (S)-Malate <=> Fumarate + H2O (R01082, EC 4.2.1.2). Catalysed by fumarate hydratase, class II: fh (113527262).
(10) (S)-Malate <=> Oxaloacetate. (S)-Malate + NAD+ <=> Oxaloacetate + NADH + H+ (R00342, EC 1.1.1.37). Catalysed by malate dehydrogenase: mdh1aa (113537366), mdh1ab (113544999); malate dehydrogenase: mdh2 (113523716).

Reaction sequence 9 (genes listed for only part of it):
(1) D-Ribulose 1,5-bisphosphate => 2-Phosphoglycolate + 3-Phospho-D-glycerate. Reaction R03140. No gene is listed for this step.
(2) 2-Phosphoglycolate => Glycolate. 2-Phosphoglycolate + H2O <=> Glycolate + Orthophosphate (R01334, EC 3.1.3.18). Catalysed by phosphoglycolate phosphatase: pgp (113527358).
(3) Glycolate + Oxygen <=> Glyoxylate + Hydrogen peroxide (R00475, EC 1.1.3.15). Catalysed by (S)-2-hydroxy-acid oxidase: hao2 (113524952), hao1 (113538795).
(4) Hydrogen peroxide => Oxygen. 2 Hydrogen peroxide <=> Oxygen + 2 H2O (R00009, EC 1.11.1.6). Catalysed by catalase: cat (113529742).
(5) From the product of step 3: Glyoxylate + L-Glutamate => 2-Oxoglutarate + Glycine. Glycine + 2-Oxoglutarate <=> Glyoxylate + L-Glutamate (R00372, EC 2.6.1.44). Catalysed by alanine-glyoxylate transaminase / (R)-3-amino-2-methylpropionate-pyruvate transaminase: agxt2 (113535665); alanine-glyoxylate transaminase / serine-glyoxylate transaminase / serine-pyruvate transaminase: agxta (113528254), agxtb (113539323).
- Alternative to step 5: Glyoxylate => Glycine. L-Alanine + Glyoxylate <=> Pyruvate + Glycine (R00369, EC 2.6.1.44). Catalysed by alanine-glyoxylate transaminase / (R)-3-amino-2-methylpropionate-pyruvate transaminase: agxt2; alanine-glyoxylate transaminase / serine-glyoxylate transaminase / serine-pyruvate transaminase: agxta, agxtb.
(6) Glycine => L-Serine. 5,10-Methylenetetrahydrofolate + Glycine + H2O <=> Tetrahydrofolate + L-Serine (R00945, EC 2.1.2.1). Catalysed by glycine hydroxymethyltransferase: shmt2 (113532578), shmt1 (113536189), 113536332.
(7) L-Serine + Glyoxylate <=> Hydroxypyruvate + Glycine (R00588, EC 2.6.1.45). Catalysed by alanine-glyoxylate transaminase / serine-glyoxylate transaminase / serine-pyruvate transaminase: agxta, agxtb.
(8) Hydroxypyruvate => D-Glycerate. Reaction R01388 or R01392. No gene is listed for this step.
(9) D-Glycerate => 3-Phospho-D-glycerate. Reaction R01514. No gene is listed for this step.
(10) From the product of step 7: Glycine => Ammonia. Reaction R01221 (gldc, dldh, amt, gcsha, gcshb), as in step 4 of reaction sequence 4.

Reaction sequence 10 (genes listed for only part of it):
(1) Propanoyl-CoA => Propenoyl-CoA. Electron-transferring flavoprotein + Propanoyl-CoA <=> Reduced electron-transferring flavoprotein + Propenoyl-CoA (R04432, EC 1.3.8.1). Catalysed by butyryl-CoA dehydrogenase: acads (113544911). Alternatively: Propanoyl-CoA + Oxygen <=> Propenoyl-CoA + Hydrogen peroxide (R12356, EC 1.3.3.6). Catalysed by acyl-CoA oxidase: acox1 (113538347), acox3 (113540558).
(2) Propenoyl-CoA => 3-Hydroxypropionyl-CoA. 3-Hydroxypropionyl-CoA <=> Propenoyl-CoA + H2O (R03045, EC 4.2.1.17). Catalysed by enoyl-CoA hydratase: echs1 (113537820).
(3) 3-Hydroxypropionyl-CoA => 3-Hydroxypropanoate. 3-Hydroxypropanoate + CoA <=> 3-Hydroxypropionyl-CoA + H2O (R03158, EC 3.1.2.4). Catalysed by 3-hydroxyisobutyryl-CoA hydrolase: hibch (113525932).
(4) 3-Hydroxypropanoate => 3-Oxopropanoate. Reaction R01608. No gene is listed for this step.
(5) 3-Oxopropanoate => Acetyl-CoA. 3-Oxopropanoate + CoA + NAD+ <=> Acetyl-CoA + CO2 + NADH + H+ (R00705, EC 1.2.1.18, 1.2.1.27). Catalysed by malonate-semialdehyde dehydrogenase (acetylating) / methylmalonate-semialdehyde dehydrogenase: aldh6a1 (113538693). Alternatively: 3-Oxopropanoate + CoA + NADP+ <=> Acetyl-CoA + CO2 + NADPH + H+ (R00706, EC 1.2.1.18). Catalysed by malonate-semialdehyde dehydrogenase (acetylating) / methylmalonate-semialdehyde dehydrogenase: aldh6a1.

Further reactions:
- Crotonoyl-CoA <=> (S)-3-Hydroxybutanoyl-CoA. (S)-3-Hydroxybutanoyl-CoA <=> Crotonoyl-CoA + H2O (R03026, EC 4.2.1.17). Catalysed by enoyl-CoA hydratase: echs1.
- Acetoacetyl-CoA <=> Acetyl-CoA. 2 Acetyl-CoA <=> CoA + Acetoacetyl-CoA (R00238, EC 2.3.1.9). Catalysed by acetyl-CoA C-acetyltransferase: acat2 (113532005), acat1 (113544864).
- (2S)-Ethylmalonyl-CoA <=> (2R)-Ethylmalonyl-CoA (R09979, EC 5.1.99.1). Catalysed by methylmalonyl-CoA/ethylmalonyl-CoA epimerase: mcee.
- Pyruvate => Oxaloacetate. ATP + Pyruvate + HCO3- <=> ADP + Orthophosphate + Oxaloacetate (R00344, EC 6.4.1.1). Catalysed by pyruvate carboxylase: pcxb (113540156), pcxa (113541475).
- D-Glycerate => 2-Phospho-D-glycerate. D-Glycerate + ATP <=> 2-Phospho-D-glycerate + ADP (R08572, EC 2.7.1.165). Catalysed by glycerate 2-kinase: glyctk (113531234).
- Oxaloacetate <=> L-Aspartate. L-Aspartate + 2-Oxoglutarate <=> Oxaloacetate + L-Glutamate (R00355, EC 2.6.1.1). Catalysed by aspartate aminotransferase, cytoplasmic: got1l1 (113533217), got1 (113544591); aspartate aminotransferase, mitochondrial: got2a (113534556).
- Pyruvate <=> L-Alanine. L-Alanine + 2-Oxoglutarate <=> Pyruvate + L-Glutamate (R00258, EC 2.6.1.2). Catalysed by alanine transaminase: si:ch211-217a12.1 (113535112), gpt2 (113540910), gpt (113546409), 113547256.
- Acetate => Acetyl-CoA. ATP + Acetate + CoA <=> AMP + Diphosphate + Acetyl-CoA (R00235, EC 6.2.1.1). Catalysed by acetyl-CoA synthetase: acss2 (113530278), acss1 (113531493), acss2l (113533635).
- Glycerone => Glycerone phosphate. ATP + Glycerone <=> ADP + Glycerone phosphate (R01011, EC 2.7.1.29). Catalysed by triose/dihydroxyacetone kinase / FAD-AMP lyase (cyclizing): tkfc (113540118).
- (S)-Malate <=> Pyruvate + CO2. (S)-Malate + NADP+ <=> Pyruvate + CO2 + NADPH + H+ (R00216, EC 1.1.1.40). Catalysed by malate dehydrogenase (oxaloacetate-decarboxylating)(NADP+): me3 (113526048), me1 (113542986).
- D-Ribose 5-phosphate <=> 5-Phospho-alpha-D-ribose 1-diphosphate. ATP + D-Ribose 5-phosphate <=> AMP + 5-Phospho-alpha-D-ribose 1-diphosphate (R01049, EC 2.7.6.1). Catalysed by ribose-phosphate pyrophosphokinase: prps2 (113537525), prps1b (113542789).
- 2-Oxoglutarate <=> L-Glutamate. L-Glutamate + NADP+ + H2O <=> 2-Oxoglutarate + Ammonia + NADPH + H+ (R00248, EC 1.4.1.3). Catalysed by glutamate dehydrogenase (NAD(P)+): glud1b (113527305), glud1a (113538375).
- Pyruvate => Acetyl-CoA. Pyruvate + CoA + NAD+ <=> Acetyl-CoA + CO2 + NADH + H+ (R00209, EC 1.2.1.104). Catalysed by pyruvate dehydrogenase E1 component subunit alpha: pdha1b (113541059); pyruvate dehydrogenase E1 component subunit beta: pdhb (113538090); dihydrolipoyl dehydrogenase: dldh; pyruvate dehydrogenase E2 component (dihydrolipoyllysine-residue acetyltransferase): dlat (113541625).
- Butanoyl-CoA => Crotonoyl-CoA. Butanoyl-CoA + FAD <=> FADH2 + Crotonoyl-CoA (R01175, EC 1.3.3.6, 1.3.8.1). Catalysed by acyl-CoA oxidase: acox1, acox3; butyryl-CoA dehydrogenase: acads.
- 2-Oxoglutarate => Succinyl-CoA. 2-Oxoglutarate + CoA + NAD+ <=> Succinyl-CoA + CO2 + NADH + H+ (R08549, EC 1.2.1.105). Catalysed by 2-oxoglutarate dehydrogenase E1 component: ogdhl, ogdhb, ogdha; dihydrolipoyl dehydrogenase: dldh; 2-oxoglutarate dehydrogenase E2 component (dihydrolipoamide succinyltransferase): dlst.
- alpha-D-Glucose 6-phosphate <=> beta-D-Fructose 6-phosphate (R02740, EC 5.3.1.9). Catalysed by glucose-6-phosphate isomerase: gpia, gpib.
- L-Serine => Ammonia + Pyruvate. L-Serine <=> Pyruvate + Ammonia (R00220, EC 4.3.1.17, 4.3.1.19). Catalysed by threonine dehydratase: 113544275; L-serine/L-threonine ammonia-lyase: sdsl (113533750), sds (113542475).
- Ammonia => Carbamoyl phosphate. 2 ATP + Ammonia + CO2 + H2O <=> 2 ADP + Orthophosphate + Carbamoyl phosphate (R00149, EC 6.3.4.16). Catalysed by carbamoyl-phosphate synthase (ammonia): cps1 (113526109).
- Formaldehyde => Formate. S-Formylglutathione + H2O <=> Formate + Glutathione (R00527, EC 3.1.2.12). Catalysed by S-formylglutathione hydrolase: esd (113524657).
- Formaldehyde => Formate. S-(Hydroxymethyl)glutathione + NAD+ <=> S-Formylglutathione + NADH + H+ (R06983, EC 1.1.1.284). Catalysed by S-(hydroxymethyl)glutathione dehydrogenase / alcohol dehydrogenase: 113524432, 113524435, 113544755, adh5 (113547188).
- D-Glucono-1,5-lactone => D-Gluconic acid. D-Glucono-1,5-lactone + H2O <=> D-Gluconic acid (R01519, EC 3.1.1.17). Catalysed by gluconolactonase: rgn (113538211).

Name of this pathway: Carbon metabolism - Pangasianodon hypophthalmus (striped catfish)
KEGG pathway phyp01200
Class: Pathway map

Carbon metabolism is the most basic aspect of life. This map presents an overall view of central carbon metabolism, where the number of carbons is shown for each compound denoted by a circle, excluding a cofactor (CoA, CoM, THF, or THMPT) that is replaced by an asterisk. The map contains carbon utilization pathways of glycolysis (map00010), pentose phosphate pathway (map00030), and citrate cycle (map00020), and six known carbon fixation pathways (map00710 and map00720) as well as some pathways of methane metabolism (map00680). The six carbon fixation pathways are: (1) reductive pentose phosphate cycle (Calvin cycle) in plants and cyanobacteria that perform oxygenic photosynthesis, (2) reductive citrate cycle in photosynthetic green sulfur bacteria and some chemolithoautotrophs, (3) 3-hydroxypropionate bi-cycle in photosynthetic green nonsulfur bacteria, two variants of 4-hydroxybutyrate pathways in Crenarchaeota called (4) hydroxypropionate-hydroxybutyrate cycle and (5) dicarboxylate-hydroxybutyrate cycle, and (6) reductive acetyl-CoA pathway in methanogenic bacteria.

Modules complete in this genome:
- Serine biosynthesis, glycerate-3P => serine (M00020)
- Citrate cycle, first carbon oxidation, oxaloacetate => 2-oxoglutarate (M00010)
- Glycolysis, core module involving three-carbon compounds (M00002)
- Pentose phosphate pathway (Pentose phosphate cycle) (M00004)
- PRPP biosynthesis, ribose-5P => PRPP (M00005)
- Pentose phosphate pathway, oxidative phase, glucose-6P => ribulose-5P (M00006)
- Glycolysis (Embden-Meyerhof pathway), glucose => pyruvate (M00001)
- Pentose phosphate pathway, non-oxidative phase, fructose-6P => ribose-5P (M00007)
- Propanoyl-CoA metabolism, propanoyl-CoA => succinyl-CoA (M00741)
- Glycine cleavage system (M00621)
- Pyruvate oxidation, pyruvate => acetyl-CoA (M00307)
